A KEGG organism pathway
Organism: Klebsiella pneumoniae 30684/NJST258_2 (Prokaryotes > Bacteria > Enterobacteria > Klebsiella)
The steps and any description are KEGG's general ones. This genome's genes are matched to them by orthology.

Reactions:
- Lactoyl-CoA => (S)-Lactate. Lactoyl-CoA + Acetate <=> (S)-Lactate + Acetyl-CoA (R05508, EC 2.8.3.1). Catalysed by propionate CoA-transferase: KPNJ2_02760.
- Phenylacetaldehyde => Phenylacetic acid. Phenylacetaldehyde + NAD+ + H2O <=> Phenylacetic acid + NADH + H+ (R02536, EC 1.2.1.39). Catalysed by phenylacetaldehyde dehydrogenase: KPNJ2_03034, KPNJ2_04086.

This pathway is Styrene degradation - Klebsiella pneumoniae 30684/NJST258_2.
KEGG pathway kps00643
Class: Metabolism > Xenobiotics biodegradation and metabolism
